One subsystem of AGORA2 Staphylococcus aureus M1015, a genome-scale metabolic model of Staphylococcus aureus M1015, version 2.01: 7 reactions and 9 genes.

1. Formate Dehydrogenase, EC 1.2.1.2
   Formate + NAD+ => CO2 + NADH  (cytosol)
   Genes: U55_RS15865 or U55_RS04845 or U55_RS15725

2. Glycoaldehyde:CO2 ligase, EC 4.1.1.40
   CO2 + glycolaldehyde => H+ + 3-hydroxypyruvate  (cytosol)

3. glu-L[c]:ferredoxin oxidoreductase (transaminating), EC 1.4.7.1
   Oxidized ferredoxin + 2 L-glutamate <=> 2-Oxoglutarate + Reduced ferredoxin + L-glutamine  (cytosol)
   Genes: U55_RS16605

4. Glyoxylate Oxidase
   glyoxylate + H2O + NAD+ => 2 H+ + NADH + oxalate(2-)  (cytosol)
   Genes: U55_RS14360 or U55_RS14950

5. Glycolate dehydrogenase (NAD), EC 1.1.1.26
   glyoxylate + H+ + NADH => glycolate + NAD+  (cytosol)
   Genes: (U55_RS08995 or U55_RS15840) and (U55_RS15840 or U55_RS08995)

6. Glycolate Dehydrogenase (NADP), EC 1.1.1.79
   glyoxylate + H+ + NADPH => glycolate + NADP+  (cytosol)
   Genes: (U55_RS15840 or U55_RS08995) and (U55_RS08995 or U55_RS15840)

7. Phosphoglycolate Phosphatase, EC 3.1.3.18
   2-phosphonatoglycolate(3-) + H2O => glycolate + phosphate  (cytosol)
   Genes: U55_RS15920

Genes: U55_RS15865, U55_RS04845, U55_RS15725, U55_RS16605, U55_RS14360, U55_RS14950, U55_RS08995, U55_RS15840, U55_RS15920

Subsystem: Glyoxylate and dicarboxylate metabolism